One subsystem of Streptococcus_vestibularis (ChildrenGutMicrobialGEMs), a genome-scale metabolic model of Streptococcus vestibularis: 9 reactions.

- 2 H+ + 2 NADPH + HMG-CoA => CoA + 2 NADP + Mevalonic acid in the cytosol. Mevalonate NADP oxidoreductase CoA acylating (EC 1.1.1.34), encoded by unknown gene. KEGG R02082.
- ATP + Mevalonic acid <=> ADP + 5-phosphomevalonate in the cytosol. ATP:(R)-mevalonate 5-phosphotransferase (EC 2.7.1.36), no gene assigned. KEGG R02245.
- ATP + 5-phosphomevalonate <=> ADP + 5-diphosphomevalonate in the cytosol. ATP:(R)-5-phosphomevalonate phosphotransferase (EC 2.7.4.2), no gene assigned. KEGG R03245.
- ATP + 5-diphosphomevalonate => Isopentenyldiphosphate + ADP + Phosphate + CO2 in the cytosol. ATP:(R)-5-diphosphomevalonate carboxy-lyase (dehydrating) (EC 4.1.1.33), no gene assigned. KEGG R01121.
- Isopentenyldiphosphate + Farnesyldiphosphate => PPi + Geranylgeranyl diphosphate in the cytosol. trans,trans-Farnesyl-diphosphate:isopentenyl-diphosphate (EC 2.5.1.29), no gene assigned. KEGG R02061.
- 7 Isopentenyldiphosphate + trans,trans,cis-Geranylgeranyl diphosphate => 7 PPi + Bactoprenyl diphosphate in the cytosol. di-trans,poly-cis-Decaprenyl-diphosphate:isopentenyl-diphosphate (EC 2.5.1.31), no gene assigned. KEGG R06447.
- Isopentenyldiphosphate <=> DMAPP in the cytosol. Isopentenyl-diphosphate delta3-delta2-isomerase (EC 5.3.3.2), no gene assigned. KEGG R01123.
- Isopentenyldiphosphate + DMAPP => PPi + Geranyldiphosphate in the cytosol. Dimethylallyl-diphosphate:isopentenyl-diphosphate (EC 2.5.1.1), no gene assigned. KEGG R01658.
- Isopentenyldiphosphate + Geranyldiphosphate => PPi + Farnesyldiphosphate in the cytosol. Geranyl-diphosphate:isopentenyl-diphosphate geranyltrans-transferase (EC 2.5.1.1), no gene assigned. KEGG R02003.

Subsystem: Terpenoid backbone biosynthesis